Methane metabolism in Corynebacterium pseudotuberculosis C231
Subsystem of KBase model GCF_000144675.1, a genome-scale metabolic model of Corynebacterium pseudotuberculosis C231. It holds 3 reactions and 3 genes.
The model file names no subsystems; reactions are grouped by the subsystem or pathway that their identifiers have in BiGG, VMH, KEGG or MetaCyc, so a group may be only a fragment of its pathway.

- ATP + D-fructose-6-phosphate <-> ADP + H+ + D-fructose-1,6-bisphosphate in the cytosol. ATP:D-fructose-6-phosphate 1-phosphotransferase (EC 2.7.1.11), encoded by CPC231_RS14785.
- H2O + D-fructose-1,6-bisphosphate -> Phosphate + D-fructose-6-phosphate in the cytosol. D-Fructose-1,6-bisphosphate 1-phosphohydrolase (EC 3.1.3.11), encoded by CPC231_RS14090.
- D-fructose-1,6-bisphosphate <-> Glycerone-phosphate + Glyceraldehyde3-phosphate in the cytosol. D-fructose-1,6-bisphosphate D-glyceraldehyde-3-phosphate-lyase (glycerone-phosphate-forming) (EC 4.1.2.13), encoded by CPC231_RS19640.